One subsystem of EMBL GEMs Streptococcus massiliensis DSM 18628, a genome-scale metabolic model of Streptococcus massiliensis DSM 18628: 3 reactions and 2 genes.
The model file names no subsystems; reactions are grouped by the subsystem or pathway that their identifiers have in BiGG, VMH, KEGG or MetaCyc, so a group may be only a fragment of its pathway.

1. Butyrate kinase, EC 2.7.2.7
   ATP + Butyrate (n-C4:0) => ADP + Butanoyl phosphate  (cytosol)

2. Phosphate butyryltransferase, EC 2.3.1.19
   Butanoyl-CoA + Phosphate <=> CoA + Butanoyl phosphate  (cytosol)
   Genes: WP_018371219.1

3. HCO3 equilibration reaction, EC 4.2.1.1
   CO2 + H2O <=> H+ + Bicarbonate  (cytosol)
   Genes: WP_018371532.1 (can also be spontaneous)

Subsystem: Butanoate metabolism